Fatty acid elongation in Saccharomyces cerevisiae S288C
Subsystem of Results_151006_Anaerobic_0.25_iMM904_NADcorrected_1127_FTHFLm_g_m_n_c (tlawrence3/Tasmanian-Devil), a genome-scale metabolic model of Saccharomyces cerevisiae S288C. It holds 4 reactions and 4 genes.
The model file names no subsystems; reactions are grouped by the subsystem or pathway that their identifiers have in BiGG, VMH, KEGG or MetaCyc, so a group may be only a fragment of its pathway.

- Acetyl_CoA + 3 Malonyl_CoA -> 3 CO2 + 3 Coenzyme_A + Octanoyl CoA n C80CoA in the cytosol. Fatty acyl CoA synthase  n C80CoA   lumped reaction (EC 2.3.1.86), encoded by ACB1 [YGR037C] and ACC1 [YNR016C] and (FAS1 [YKL182W] and FAS2 [YPL231W]).
- Malonyl_CoA + Octanoyl CoA n C80CoA -> CO2 + Coenzyme_A + Decanoyl CoA n C100CoA in the cytosol. Fatty acyl CoA synthase  n C100CoA (EC 2.3.1.86), encoded by ACB1 [YGR037C] and ACC1 [YNR016C] and (FAS1 [YKL182W] and FAS2 [YPL231W]).
- Decanoyl CoA n C100CoA + Malonyl_CoA -> CO2 + Coenzyme_A + Dodecanoyl CoA n C120CoA in the cytosol. Fatty acyl CoA synthase  n C120CoA (EC 2.3.1.86), encoded by ACB1 [YGR037C] and ACC1 [YNR016C] and (FAS1 [YKL182W] and FAS2 [YPL231W]).
- Dodecanoyl CoA n C120CoA + Malonyl_CoA -> CO2 + Coenzyme_A + Tetradecanoyl CoA n C140CoA in the cytosol. Fatty acyl CoA synthase  n C140CoA (EC 2.3.1.86), encoded by ACB1 [YGR037C] and ACC1 [YNR016C] and (FAS1 [YKL182W] and FAS2 [YPL231W]).